Organism: Mus musculus
Category: Metabolic

Summary:
A triglyceride (TG, triacylglycerol, TAG, or triacylglyceride) is an ester derived from glycerol and three fatty acids. Triglycerides are the main constituents of body fat in humans and other animals, as well as vegetable fat. They are also present in the blood to enable the bidirectional transference of adipose fat and blood glucose from the liver, and are a major component of human skin oils (Wikipedia). De novo biosynthesis of triglycerides is also known as the phosphatidic acid pathway, and it is mainly associated with the liver and adipose tissue. All membrane-localized enzymes are coloured dark green in the image. First, dihydroxyacetone phosphate (or glycerone phosphate) from glycolysis is used by the cytosolic enzyme glycerol-3-phosphate dehydrogenase [NAD(+)] to synthesize sn-glycerol 3-phosphate. Second, the mitochondrial outer membrane enzyme glycerol-3-phosphate acyltransferase esterifies an acyl-group to the sn-1 position of sn-glycerol 3-phosphate to form 1-acyl-sn-glycerol 3-phosphate (lysophosphatidic acid or LPA). The next three steps are localized to the endoplasmic reticulum membrane. The enzyme 1-acyl-sn-glycerol-3-phosphate acyltransferase converts LPA into phosphatidic acid (1,2-diacyl-sn-glycerol 3-phosphate) by esterifying an acyl-group to the sn-2 position of the glycerol backbone. Next, magnesium-dependent phosphatidate phosphatase catalyzes the conversion of phosphatidic acid into diacylglycerol. Last, the enzyme diacylglycerol O-acyltransferase synthesizes triacylglycerol from diacylglycerol and a fatty acyl-CoA.

Reactions and transport:
1. NADH + Dihydroxyacetone phosphate + Hydrogen Ion => NAD + Glycerol 3-phosphate; enzyme: Glycerol-3-phosphate dehydrogenase [NAD(+)], cytoplasmic (Gpd1)
2. Octanoyl-CoA + Glycerol 3-phosphate => Coenzyme A + LPA(8:0/0:0); enzyme: Glycerol-3-phosphate acyltransferase 1, mitochondrial (Gpam)
3. Transport: LPA(8:0/0:0) [Mitochondrial Outer Membrane] => LPA(8:0/0:0) [Endoplasmic Reticulum Membrane]
4. LPA(8:0/0:0) + Tridecanoyl-CoA => Coenzyme A + PA(8:0/13:0); enzyme: 1-acyl-sn-glycerol-3-phosphate acyltransferase beta (Agpat2)
5. Water + PA(8:0/13:0) => DG(8:0/13:0/0:0) + Phosphate; enzyme: Phosphatidate phosphatase LPIN1 (Lpin1)
6. DG(8:0/13:0/0:0) + Anteisoheneicosanoyl-CoA => Coenzyme A + TG(8:0/13:0/a-21:0); enzyme: Diacylglycerol O-acyltransferase 1 (Dgat1)

Linked pathways:
Glycolysis via Dihydroxyacetone phosphate

Proteins:
Diacylglycerol O-acyltransferase 1 (Dgat1, Q9Z2A7); Glycerol-3-phosphate acyltransferase 1, mitochondrial (Gpam, Q61586); Phosphatidate phosphatase LPIN1 (Lpin1, Q91ZP3); 1-acyl-sn-glycerol-3-phosphate acyltransferase beta (Agpat2, Q8K3K7); Glycerol-3-phosphate dehydrogenase [NAD(+)], cytoplasmic (Gpd1, P13707)

Metabolites:
Anteisoheneicosanoyl-CoA; Coenzyme A; DG(8:0/13:0/0:0); Dihydroxyacetone phosphate; Glycerol 3-phosphate; Hydrogen Ion; LPA(8:0/0:0); NAD; NADH; Octanoyl-CoA; PA(8:0/13:0); Phosphate; TG(8:0/13:0/a-21:0); Tridecanoyl-CoA; Water

Pathway: De Novo Triacylglycerol Biosynthesis TG(8:0/13:0/a-21:0) (SMP0102774, PW103814)